A KEGG organism pathway
Organism: Xanthomonas citri pv. citri MN12 (Prokaryotes > Bacteria > other Gammaproteobacteria > Xanthomonas)
Genes are placed on KEGG's reference pathway by orthology. The organism may not use every step.

Reaction sequence 1 (genes listed for only part of it):
Step 1: 3-Phospho-D-glycerate => 3-Phosphonooxypyruvate. 3-Phospho-D-glycerate + NAD+ <=> 3-Phosphonooxypyruvate + NADH + H+ (R01513, EC 1.1.1.95). Catalysed by D-3-phosphoglycerate dehydrogenase / 2-oxoglutarate reductase: J164_00132, J164_01988.
Step 2: 3-Phosphonooxypyruvate => O-Phospho-L-serine. O-Phospho-L-serine + 2-Oxoglutarate <=> 3-Phosphonooxypyruvate + L-Glutamate (R04173, EC 2.6.1.52). Catalysed by phosphoserine aminotransferase: J164_01797.
Step 3: O-Phospho-L-serine => L-Serine. Reaction R00582. No gene is listed for this step.

Further reactions:
Glycine => L-Serine. 5,10-Methylenetetrahydrofolate + Glycine + H2O <=> Tetrahydrofolate + L-Serine (R00945, EC 2.1.2.1). Catalysed by glycine hydroxymethyltransferase: J164_00862.
2-Phospho-D-glycerate <=> Phosphoenolpyruvate. 2-Phospho-D-glycerate <=> Phosphoenolpyruvate + H2O (R00658, EC 4.2.1.11). Catalysed by enolase 1/2/3: J164_01861.
Phosphoenolpyruvate => Oxaloacetate. Orthophosphate + Oxaloacetate <=> H2O + Phosphoenolpyruvate + CO2 (R00345, EC 4.1.1.31). Catalysed by phosphoenolpyruvate carboxylase: J164_00929.
Oxaloacetate => (S)-Malate. (S)-Malate + NAD+ <=> Oxaloacetate + NADH + H+ (R00342, EC 1.1.1.37). Catalysed by malate dehydrogenase: J164_01129.
Acetate <=> Acetyl-CoA. ATP + Acetate + CoA <=> AMP + Diphosphate + Acetyl-CoA (R00235, EC 6.2.1.1). Catalysed by acetyl-CoA synthetase: J164_04309.
(2R)-3-Sulfolactate => 3-Sulfopyruvate. (2R)-3-Sulfolactate + NAD+ <=> 3-Sulfopyruvate + NADH + H+ (R07136, EC 1.1.1.37). Catalysed by malate dehydrogenase: J164_01129.
Glycerone phosphate <=> D-Fructose 1,6-bisphosphate. D-Fructose 1,6-bisphosphate <=> Glycerone phosphate + D-Glyceraldehyde 3-phosphate (R01068, EC 4.1.2.13). Catalysed by fructose-bisphosphate aldolase, class I: J164_03503.
D-Fructose 1,6-bisphosphate => D-Fructose 6-phosphate. D-Fructose 1,6-bisphosphate + H2O <=> D-Fructose 6-phosphate + Orthophosphate (R00762, EC 3.1.3.11). Catalysed by fructose-1,6-bisphosphatase I: J164_00235.
D-Fructose 6-phosphate => D-Fructose 1,6-bisphosphate. ATP + D-Fructose 6-phosphate <=> ADP + D-Fructose 1,6-bisphosphate (R00756, EC 2.7.1.11). Catalysed by ATP-dependent phosphofructokinase / diphosphate-dependent phosphofructokinase: J164_03598.
Methanol => Formaldehyde. Methanol + 2 Ferricytochrome cL <=> Formaldehyde + 2 Ferrocytochrome cL + 2 H+ (R01146, EC 1.1.2.10). Catalysed by lanthanide-dependent methanol dehydrogenase: J164_00765.
L-Serine => 5,10-Methylenetetrahydromethanopterin. L-Serine + 5,6,7,8-Tetrahydromethanopterin <=> 5,10-Methylenetetrahydromethanopterin + Glycine + H2O (R09099, EC 2.1.2.1). Catalysed by glycine hydroxymethyltransferase: J164_00862.
2-Phospho-D-glycerate <=> 3-Phospho-D-glycerate (R01518, EC 5.4.2.11). Catalysed by 2,3-bisphosphoglycerate-dependent phosphoglycerate mutase: J164_03040.
Pyruvate => Phosphoenolpyruvate. ATP + Pyruvate + H2O <=> AMP + Phosphoenolpyruvate + Orthophosphate (R00199, EC 2.7.9.2). Catalysed by pyruvate, water dikinase: J164_02188.
Formaldehyde <=> S-(Hydroxymethyl)glutathione. Glutathione + Formaldehyde <=> S-(Hydroxymethyl)glutathione (R06982, EC 4.4.1.22). Catalysed by S-(hydroxymethyl)glutathione synthase: J164_00854.
S-(Hydroxymethyl)glutathione => S-Formylglutathione. S-(Hydroxymethyl)glutathione + NAD+ <=> S-Formylglutathione + NADH + H+ (R06983, EC 1.1.1.284). Catalysed by S-(hydroxymethyl)glutathione dehydrogenase / alcohol dehydrogenase: J164_00769, J164_00853.
S-Formylglutathione => Formate. S-Formylglutathione + H2O <=> Formate + Glutathione (R00527, EC 3.1.2.12). Catalysed by S-formylglutathione hydrolase: J164_00855.

Name of this pathway: Methane metabolism - Xanthomonas citri pv. citri MN12
KEGG pathway xcm00680
Class: Metabolism > Energy metabolism
